Lysine metabolism in an organism or community that the file does not name
Subsystem of 504_or_mb1_mdr_rdr_dp_mb2_lib_bz_fix (JorgeAEP/JorgeEspejel_MasterThesis), a genome-scale metabolic model of an organism or community that the file does not name. It holds 9 reactions and 9 genes.
The model file names no subsystems; reactions are grouped by the subsystem or pathway that their identifiers have in BiGG, VMH, KEGG or MetaCyc, so a group may be only a fragment of its pathway.

- L 2 Aminoadipate 6 semialdehyde + H2O + NAD+ → L 2 Aminoadipate + 2 H+ + NADH in the cytosol. L-aminoadipate-semialdehyde dehydrogenase (NADH) (EC 1.2.1.31), no gene assigned.
- 2 Oxoadipate + L-Glutamate ⇌ L 2 Aminoadipate + 2-Oxoglutarate in the cytosol. 2 aminoadipate transaminase (EC 2.6.1.39), encoded by BJFLDI_01700 or BJFLDI_02928 or BJFLDI_03728.
- 5-Aminopentanoate + 2-Oxoglutarate ⇌ L-Glutamate + 5-Oxopentanoate in the cytosol. 5-aminopentanoate:2-oxoglutarate aminotransferase (EC 2.6.1.48), no gene assigned.
- H2O + NAD+ + 5-Oxopentanoate ⇌ Glutarate + 2 H+ + NADH in the cytosol. Glutarate-semialdehyde:NAD+ oxidoreductase (EC 1.2.1.20), encoded by BJFLDI_01886.
- ATP + CoA + Glutarate → ADP + Glutaryl-CoA mitochondria + Phosphate in the cytosol. Glutaryl-CoA synthetase (EC 6.2.1.6), no gene assigned.
- S-Glutaryldihydrolipoamide + CoA ⇌ Dihydrolipoamide + Glutaryl-CoA mitochondria in the cytosol. Glutaryl CoAdihydrolipoamide S succinyltransferase (EC 2.3.1.61), encoded by BJFLDI_00757 or BJFLDI_00758.
- FAD + H+ + Glutaryl-CoA mitochondria → Crotonoyl-CoA + CO2 + FADH2 in the cytosol. Glutaryl-CoA dehydrogenase (citosol) (EC 1.3.8.6, 1.3.99.7), encoded by BJFLDI_01816.
- FAD + H2O + D-Lysine → FADH2 + Ammonium + 6-Amino-2-oxohexanoate in the cytosol. D Amino acid dehydrogenase, encoded by BJFLDI_03152 or BJFLDI_04991.
- D-Lysine + Pyruvate ⇌ 6-Amino-2-oxohexanoate + D-Alanine in the cytosol. D Lysinepyruvate aminotransferase, no gene assigned.

Genes: BJFLDI_01700, BJFLDI_02928, BJFLDI_03728, BJFLDI_03152, BJFLDI_04991, BJFLDI_00757, BJFLDI_00758, BJFLDI_01816, BJFLDI_01886